Arginine and proline metabolism in Limosilactobacillus reuteri
Subsystem of Lreu_LR12 (Lactobacillus_reuteri_MM41A_GEM), a genome-scale metabolic model of Limosilactobacillus reuteri. It holds 14 reactions and 23 genes.
The model file names no subsystems; reactions are grouped by the subsystem or pathway that their identifiers have in BiGG, VMH, KEGG or MetaCyc, so a group may be only a fragment of its pathway.

- 4-Aminobutanoate + 2-Oxoglutarate => L-Glutamate + Succinic semialdehyde in the cytosol. 4-aminobutyrate transaminase (EC 2.6.1.19), encoded by b2662_missing or DKZ23_08445.
- N2-Acetyl-L-ornithine + 2-Oxoglutarate <=> N-Acetyl-L-glutamate 5-semialdehyde + L-Glutamate in the cytosol. Acetylornithine transaminase (EC 2.6.1.11), encoded by (b2662_missing or b1748_missing or b3359_missing or DKZ23_08445) or (DKZ23_05260 or DKZ23_04305).
- ATP + L-Glutamate => ADP + L-Glutamate 5-phosphate in the cytosol. Glutamate 5-kinase (EC 2.7.2.11), encoded by DKZ23_02220.
- L-Glutamate 5-phosphate + H+ + NADPH => L-Glutamate 5-semialdehyde + NADP+ + Phosphate in the cytosol. Glutamate-5-semialdehyde dehydrogenase (EC 1.2.1.41), encoded by DKZ23_02225.
- L-Glutamate 5-semialdehyde <=> 1-Pyrroline-5-carboxylate + H2O + H+ in the cytosol. L-glutamate 5-semialdehyde dehydratase (spontaneous), no gene assigned.
- 1-Pyrroline-5-carboxylate + 2 H+ + NADPH => NADP+ + L-Proline in the cytosol. Pyrroline-5-carboxylate reductase (EC 1.5.1.2), encoded by DKZ23_02230.
- 2-Oxoglutarate + L Ornithine <=> L-Glutamate 5-semialdehyde + L-Glutamate in the cytosol. Ornithine transaminase (EC 2.6.1.13), encoded by DKZ23_08445.
- H2O + NAD+ + Succinic semialdehyde => 2 H+ + NADH + Succinate in the cytosol. Succinate-semialdehyde dehydrogenase (NAD) (EC 1.2.1.16, 1.2.1.24), encoded by DKZ23_04060.
- H2O + NADP+ + Succinic semialdehyde => 2 H+ + NADPH + Succinate in the cytosol. Succinate-semialdehyde dehydrogenase (NADP) (EC 1.2.1.16, 1.2.1.79), encoded by DKZ23_04060 or b2661_missing.
- L-Arginine + H2O => L-Citrulline + Ammonium in the cytosol. arginine deiminase (EC 3.5.3.6), encoded by DKZ23_01175.
- L-Aspartate + ATP + L-Citrulline => AMP + N(omega)-(L-Arginino)succinate + H+ + Diphosphate in the cytosol. Argininosuccinate synthase (EC 6.3.4.5), encoded by DKZ23_05020.
- Carbamoyl phosphate + L Ornithine <=> L-Citrulline + H+ + Phosphate in the cytosol. Ornithine carbamoyltransferase (EC 2.1.3.3), encoded by b4254_missing or DKZ23_02930.
- 2 ATP + L-Glutamine + H2O + Bicarbonate => 2 ADP + Carbamoyl phosphate + L-Glutamate + 2 H+ + Phosphate in the cytosol. Carbamoyl-phosphate synthase (glutamine-hydrolysing) (EC 6.3.5.5), encoded by ((DKZ23_04810 and DKZ23_07750) or ((lp_2700_missing and DKZ23_04810) or (lp_0526_missing and lp_0527_missing))) or ((LAR_RS00435_missing and DKZ23_04810) or (DKZ23_07755 and DKZ23_07750)).
- 5-Methylthioadenosine + H2O => 5-Methylthio-D-ribose + Adenine in the cytosol. Methylthioadenosine nucleosidase (EC 3.2.2.16, 3.2.2.9), encoded by DKZ23_00370.